One subsystem of Path2Models BMID000000140449, a genome-scale metabolic model of Salmonella choleraesuis (strain SC-B67): 22 reactions and 42 genes.
The model assigns no subsystems; reactions are grouped by the KEGG pathway of their KEGG reaction, so a group may be only a fragment of its pathway. Arrows are two-way because the pipeline did not curate directions.

reaction | equation | compartment | EC | gene rule | PMID
Acetyl-CoA:acetyl-CoA C-acetyltransferase | CoA + acetoacetyl-CoA(4-) <=> 2 acetyl-CoA(4-) | intracellular | 2.3.1.16, 2.3.1.9 | SC2958 | -
Acetyl-CoA:carbon-dioxide ligase (ADP-forming) | H(+) + malonyl-CoA(5-) + ADP + phosphate <=> acetyl-CoA(4-) + ATP + bicarbonate | intracellular | 6.4.1.2 | SC0232 or SC2368 or SC3317 or SC3318 | -
beta-alanine:2-oxoglutarate aminotransferase | 3-oxopropanoate + L-glutamate <=> beta-alanine zwitterion + 2-oxoglutarate | intracellular | 2.6.1.19, 2.6.1.55 | SC2724 or MetaCyc_GH9O_3460_MONOMER | -
L-Alanine:3-oxopropanoate aminotransferase | 3-oxopropanoate + L-alanine zwitterion <=> beta-alanine zwitterion + pyruvate | intracellular | 2.6.1.18 | SC2724 | -
(2S,3R)-3-hydroxybutane-1,2,3-tricarboxylate pyruvate-lyase (succinate-forming) | pyruvate + succinate(2-) <=> (2S,3R)-3-hydroxybutane-1,2,3-tricarboxylate | intracellular | 4.1.3.30 | SC0409 or MetaCyc_GH9O_3222_MONOMER | -
(2S,3R)-3-Hydroxybutane-1,2,3-tricarboxylate hydro-lyase | (2S,3R)-3-hydroxybutane-1,2,3-tricarboxylate <=> (Z)-but-2-ene-1,2,3-tricarboxylate + H2O | intracellular | 4.2.1.99 | SC0157 or MetaCyc_GH9O_196_MONOMER | -
2-Hydroxybutane-1,2,3-tricarboxylate hydro-lyase | (2R,3S)-2-methylcitrate <=> (Z)-but-2-ene-1,2,3-tricarboxylate + H2O | intracellular | 4.2.1.79 | SC0411 | -
glycerone-phosphate phosphate-lyase (methylglyoxal-forming) | methylglyoxal + phosphate <=> glycerone phosphate | intracellular | 4.2.3.3 | SC1028 or MetaCyc_GH9O_2478_MONOMER | -
Propane-1,2-diol:NAD+ oxidoreductase | H(+) + NADH(2-) + (S)-lactaldehyde <=> propane-1,2-diol + NAD(+) | intracellular | 1.1.1.77 | SC2912 | -
propane-1,2-diol hydro-lyase | H2O + propanal <=> propane-1,2-diol | intracellular | 4.2.1.28 | SC2048 or SC2049 or SC2050 | -
Propane-1,3-diol:NAD+ 1-oxidoreductase | H(+) + NADH(2-) + propanal <=> propan-1-ol + NAD(+) | intracellular | 1.1.1.1, 1.1.1.202 | SC2060 or MetaCyc_GH9O_1491_MONOMER or MetaCyc_GH9O_1728_MONOMER or MetaCyc_GH9O_2684_MONOMER | -
propanal:NAD+ oxidoreductase (CoA-acylating) | H(+) + NADH(2-) + propionyl-CoA(4-) <=> CoA + NAD(+) + propanal | intracellular | 1.2.1.10, 1.2.1.27 | SC2059 | -
ATP:propanoate phosphotransferase | ATP + propionate <=> propanoyl phosphate + ADP | intracellular | 2.7.2.1, 2.7.2.15 | SC2066 or SC3188 or SC2338 or MetaCyc_GH9O_1045_MONOMER or MetaCyc_GH9O_4035_MONOMER | -
propanoyl-CoA:phosphate propanoyltransferase | CoA + propanoyl phosphate <=> propionyl-CoA(4-) + phosphate | intracellular | 2.3.1.8, 2.3.1.n10 | SC2339 or SC2055 | -
propanoyl-CoA:formate C-propanoyltransferase | formate + propionyl-CoA(4-) <=> CoA + 2-oxobutanoate | intracellular | 2.3.1.54 | SC0838 or SC0927 or SC3187 | -
Propionyladenylate:CoA propionyltransferase | H(+) + AMP + propionyl-CoA(4-) <=> CoA + propanoyl-AMP(1-) | intracellular | 6.2.1.1, 6.2.1.17 | SC0412 or SC4154 | -
ATP:propanoate adenylyltransferase | H(+) + ATP + propionate <=> diphosphate(3-) + propanoyl-AMP(1-) | intracellular | 2.8.3.1, 6.2.1.1, 6.2.1.17 | SC0412 or SC4154 | -
propanoyl-CoA:oxaloacetate C-propanoyltransferase (thioester-hydrolysing, 1-carboxyethyl-forming) | H2O + oxaloacetate + propionyl-CoA(4-) <=> H(+) + (2R,3S)-2-methylcitrate + CoA | intracellular | 2.3.3.5, 4.1.3.31 | SC0410 | -
Propanoyl-CoA:(acceptor) 2,3-oxidoreductase | Electron-transferring flavoprotein + propionyl-CoA(4-) <=> a reduced electron-transfer flavoprotein + acryloyl-CoA(4-) | intracellular | 1.3.8.7, 1.3.99.3 | SC0851 | -
3-Hydroxypropionyl-CoA hydro-lyase | H2O + acryloyl-CoA(4-) <=> 3-hydroxypropanoyl-CoA(4-) | intracellular | 4.2.1.116, 4.2.1.17 | SC2390 or SC3880 or MetaCyc_GH9O_3218_MONOMER | -
Succinate:CoA ligase (ADP-forming) | ADP + phosphate + succinyl-CoA(5-) <=> CoA + succinate(2-) + ATP | intracellular | 6.2.1.4, 6.2.1.5 | SC0742 or SC0743 | -
Succinate:CoA ligase (GDP-forming) | H(+) + CoA + succinate(2-) + GTP <=> GDP(2-) + phosphate + succinyl-CoA(5-) | intracellular | 6.2.1.4 | SC0742 or SC0743 | -

Subsystem: Propanoate metabolism